Riboflavin metabolism in an organism or community that the file does not name
Subsystem of SRR9205783.asm1 (Gibbons-Lab/2021_microbiome_course_data), a genome-scale metabolic model of an organism or community that the file does not name. It holds 3 reactions and 4 genes.
The model file names no subsystems; reactions are grouped by the subsystem or pathway that their identifiers have in BiGG, VMH, KEGG or MetaCyc, so a group may be only a fragment of its pathway.

1. Acid phosphatase (FMN), EC 3.1.3.102, 3.1.3.2
   FMN C17H19N4O9P + H2O => Phosphate + Riboflavin C17H20N4O6  (cytosol)
   Genes: k141_64_7 or k141_77_7

2. GTP cyclohydrolase II
   GTP + 3 H2O => 2 5 Diamino 6 hydroxy 4 5 phosphoribosylamino pyrimidine + Formate + 2 H+ + Diphosphate  (cytosol)
   Genes: k141_109_11

3. Diaminohydroxyphosphoribosylaminopyrimidine deaminase
   2 5 Diamino 6 hydroxy 4 5 phosphoribosylamino pyrimidine + H2O + H+ => 5-Amino-6-(5'-phosphoribosylamino)uracil + Ammonium  (cytosol)
   Genes: k141_1_15

Genes: k141_64_7, k141_77_7, k141_1_15, k141_109_11